One subsystem of AGORA2 Cronobacter sakazakii 680, a genome-scale metabolic model of Cronobacter sakazakii 680, version 2.01: 7 reactions and 7 genes.

- Arabinotriose + 2 Water -> 3 L-arabinose in the periplasm. arabinotriose arabinosidase, periplasmatic, no gene assigned.
- L-arabinose + ATP <-> ADP + beta-L-Arabinose 1-phosphate in the cytosol. ATP:L-arabinose 1-phosphotransferase, encoded by rhaB [WP_007899229.1] or BN126_RS04615.
- Digalacturonate + Water <-> 2 D-Galacturonate in the cytosol. Digalacturonate hydrolase, encoded by BN126_RS06105.
- Water + Melibiose -> D-Galactose + D-glucose in the cytosol. a-galactosidase (melibiose) (EC 3.2.1.22), no gene assigned.
- Water + Raffinose -> D-Galactose + Sucrose in the cytosol. Raffinose galactohydrolase (EC 3.2.1.22), no gene assigned.
- Water + Sucrose -> D-Fructose + D-glucose in the cytosol. sucrose hydrolyzing enzyme (EC 3.2.1.26), encoded by BN126_RS03090 or WP_029039338.1.
- Benzaldehyde cyanohydrin + Vicianose <-> Water + (R)-Vicianin in the cytosol. Vicianin hydrolase, encoded by BN126_RS13385 or BN126_RS06385.

Subsystem: Plant polysaccharide degradation